Pathway: Arginine biosynthesis - Corynebacterium glutamicum ATCC 21831
KEGG pathway cgj00220
Organism: Corynebacterium glutamicum ATCC 21831 (Prokaryotes > Bacteria > Actinomycetota > Corynebacterium)
Genes are placed on KEGG's reference pathway by orthology. The organism may not use every step.
Class: Metabolism > Amino acid metabolism

## Ornithine biosynthesis, glutamate => ornithine (module M00028, complete in this genome)
(1) L-Glutamate => N-Acetyl-L-glutamate. Acetyl-CoA + L-Glutamate <=> CoA + N-Acetyl-L-glutamate (R00259, EC 2.3.1.1). Catalysed by glutamate N-acetyltransferase / amino-acid N-acetyltransferase: AR0_07500; N-acetylglutamate synthase: AR0_13300.
(2) N-Acetyl-L-glutamate => N-Acetyl-L-glutamate 5-phosphate. ATP + N-Acetyl-L-glutamate <=> ADP + N-Acetyl-L-glutamate 5-phosphate (R02649, EC 2.7.2.8). Catalysed by acetylglutamate kinase: AR0_07505.
(3) N-Acetyl-L-glutamate 5-phosphate => N-Acetyl-L-glutamate 5-semialdehyde. N-Acetyl-L-glutamate 5-semialdehyde + Orthophosphate + NADP+ <=> N-Acetyl-L-glutamate 5-phosphate + NADPH + H+ (R03443, EC 1.2.1.38). Catalysed by N-acetyl-gamma-glutamyl-phosphate reductase: AR0_07495.
(4) N-Acetyl-L-glutamate 5-semialdehyde => N-Acetylornithine. N-Acetylornithine + 2-Oxoglutarate <=> N-Acetyl-L-glutamate 5-semialdehyde + L-Glutamate (R02283, EC 2.6.1.11). Catalysed by acetylornithine/N-succinyldiaminopimelate aminotransferase: argD (AR0_07510).
(5) N-Acetylornithine <=> L-Ornithine. N-Acetylornithine + L-Glutamate <=> L-Ornithine + N-Acetyl-L-glutamate (R02282, EC 2.3.1.35). Catalysed by glutamate N-acetyltransferase / amino-acid N-acetyltransferase: AR0_07500.

## Arginine biosynthesis, ornithine => arginine (module M00844, complete in this genome)
(1) Carbamoyl phosphate + L-Ornithine => L-Citrulline. Carbamoyl phosphate + L-Ornithine <=> Orthophosphate + L-Citrulline (R01398, EC 2.1.3.3). Catalysed by ornithine carbamoyltransferase: AR0_07515.
(2) L-Citrulline + L-Aspartate => N-(L-Arginino)succinate. ATP + L-Citrulline + L-Aspartate <=> AMP + Diphosphate + N-(L-Arginino)succinate (R01954, EC 6.3.4.5). Catalysed by argininosuccinate synthase: AR0_07525.
(3) N-(L-Arginino)succinate => L-Arginine + Fumarate. N-(L-Arginino)succinate <=> Fumarate + L-Arginine (R01086, EC 4.3.2.1). Catalysed by argininosuccinate lyase: AR0_07530.

## Ornithine-ammonia cycle (module M00978, partly present)
(1) Ammonia => L-Glutamine. ATP + L-Glutamate + Ammonia <=> ADP + Orthophosphate + L-Glutamine (R00253, EC 6.3.1.2). Catalysed by glutamine synthetase: AR0_10530, AR0_10630.
(2) L-Glutamine => Carbamoyl phosphate. 2 ATP + L-Glutamine + HCO3- + H2O <=> 2 ADP + Orthophosphate + L-Glutamate + Carbamoyl phosphate (R00575, EC 6.3.5.5). Catalysed by carbamoyl-phosphate synthase large subunit: carB (AR0_08550); carbamoyl-phosphate synthase small subunit: AR0_08555.
(3) Carbamoyl phosphate => L-Citrulline. Reaction R01398 (AR0_07515), as in step 1 of module M00844.
(4) L-Citrulline => N-(L-Arginino)succinate. Reaction R01954 (AR0_07525), as in step 2 of module M00844.
(5) N-(L-Arginino)succinate => L-Arginine. Reaction R01086 (AR0_07530), as in step 3 of module M00844.
(6) L-Arginine => CO2 + Ammonia. Reaction R13308. No gene is listed for this step.

## Further reactions
L-Glutamate <=> Ammonia. L-Glutamate + NADP+ + H2O <=> 2-Oxoglutarate + Ammonia + NADPH + H+ (R00248, EC 1.4.1.4). Catalysed by glutamate dehydrogenase (NADP+): AR0_09810.
L-Glutamine => Ammonia. L-Glutamine + H2O <=> L-Glutamate + Ammonia (R00256, EC 3.5.1.2, 6.3.5.5). Catalysed by glutaminase: AR0_11935; carbamoyl-phosphate synthase large subunit: carB; carbamoyl-phosphate synthase small subunit: AR0_08555; phosphoribosylformylglycinamidine synthase subunit PurQ / glutaminase: AR0_12460.
Urea => Ammonia + HCO3-. Urea + 2 H2O <=> HCO3- + 2 Ammonia (R13420, EC 3.5.1.5). Catalysed by urease subunit alpha: ureC (AR0_00730); urease subunit beta: ureB (AR0_00725); urease subunit gamma: AR0_00720.
2-Oxoglutarate => L-Glutamate. L-Alanine + 2-Oxoglutarate <=> Pyruvate + L-Glutamate (R00258, EC 2.6.1.2). Catalysed by alanine-synthesizing transaminase: AR0_13810.

## Compounds on the reference map, across all species
CO2; Ammonia; L-Glutamate; 2-Oxoglutarate; L-Aspartate; L-Arginine; L-Glutamine; L-Ornithine; Urea; Fumarate; Carbamoyl phosphate; HCO3-; L-Citrulline; N-Acetylornithine; N-Acetyl-L-glutamate; Urea-1-carboxylate; N-Acetyl-L-glutamate 5-semialdehyde; N-(L-Arginino)succinate; N-Acetyl-L-glutamate 5-phosphate; N-Acetyl-L-citrulline; LysW-L-glutamate; LysW-L-glutamyl 5-phosphate; LysW-L-glutamate 5-semialdehyde; LysW-L-ornithine

## Modules complete in this genome
Ornithine biosynthesis, glutamate => ornithine (M00028)
Arginine biosynthesis, ornithine => arginine (M00844)

## Related pathways
Citrate cycle (TCA cycle); Pyrimidine metabolism; Alanine, aspartate and glutamate metabolism; Arginine and proline metabolism; D-Amino acid metabolism; Nitrogen metabolism
